One subsystem of Methanosarcina_barkeri_str._fusaro_SEED_model (dengxiao01/model_contorl), a genome-scale metabolic model of Methanosarcina barkeri str. Fusaro: 4 reactions and 2 genes.
The model file names no subsystems; reactions are grouped by the subsystem or pathway that their identifiers have in BiGG, VMH, KEGG or MetaCyc, so a group may be only a fragment of its pathway.

- 2,5-diamino-6-ribosylamino-4(3H)pyrimidinone 5'-triphosphate <=> 2,5-Diamino-6-(5'-triphosphoryl-3',4'-trihydroxy-2'-oxopentyl)-amino-4-oxopyrimidine in the cytoplasm. mnxr189060c3 (EC 3.5.4.16), encoded by peg.1194.
- 2,5-Diamino-6-(5'-triphosphoryl-3',4'-trihydroxy-2'-oxopentyl)-amino-4-oxopyrimidine => 4 H(+) + 7,8-dihydroneopterin 3'-triphosphate + H2O in the cytoplasm. mnxr105370c3 (EC 3.5.4.16), encoded by peg.1194.
- 7,8-dihydroneopterin 3'-triphosphate + 3 H2O => 2 H(+) + 7,8-dihydroneopterin + 3 phosphate in the cytoplasm. mnxr151843c3 (EC 3.1.3.1), encoded by peg.1240.
- GTP + 4 H(+) + H2O => Formamidopyrimidine nucleoside triphosphate in the cytoplasm. mnxr189537c3 (EC 3.5.4.16), encoded by peg.1194.

Genes: peg.1194, peg.1240

Subsystem: TETRAHYDROBIOPTERIN METABOLISM